One subsystem of Gut microbiome atlas model msp_0043, a genome-scale metabolic model of Bacteroides coprocola (metagenomic species pangenome msp_0043): 10 reactions.
The model file names no subsystems; reactions are grouped by the subsystem or pathway that their identifiers have in BiGG, VMH, KEGG or MetaCyc, so a group may be only a fragment of its pathway.

1. ATP:4-amino-5-hydroxymethyl-2-methylpyrimidine 5-phosphotransferase, EC 2.7.1.49
   ATP + Toxopyrimidine => ADP + 4-Amino-5-phosphomethyl-2-methylpyrimidine  (cytosol)

2. ATP:4-amino-2-methyl-5-phosphomethylpyrimidine phosphotransferase, EC 2.7.4.7
   ATP + 4-Amino-5-phosphomethyl-2-methylpyrimidine <=> ADP + 4-Amino-2-methyl-5-diphosphomethylpyrimidine  (cytosol)

3. 2-Methyl-4-amino-5-hydroxymethylpyrimidine-diphosphate:4-methyl-5-, EC 2.5.1.3
   H+ + 4-Methyl-5--2-phosphoethyl-thiazole + 4-Amino-2-methyl-5-diphosphomethylpyrimidine <=> PPi + Thiamine phosphate  (cytosol)

4. ATP:thiamin-phosphate phosphotransferase, EC 2.7.4.16
   ATP + Thiamine phosphate <=> ADP + TPP  (cytosol)

5. Thiamin diphosphate phosphohydrolase, EC 3.6.1.15
   H2O + TPP => Phosphate + H+ + Thiamine phosphate  (cytosol)

6. thiamin phosphatase, extracellular, EC 3.1.3.-, 3.1.3.2
   H2O + Thiamine phosphate => Phosphate + H+ + Thiamin  (cytosol)

7. ATP:thiamin pyrophosphotransferase, EC 2.7.6.2
   ATP + Thiamin => AMP + TPP  (cytosol)

8. ATP:thiamin pyrophosphotransferase, EC 2.7.4.15, 2.7.6.2
   ATP + TPP <=> ADP + Thiamin triphosphate  (cytosol)

9. 1-Deoxy-D-xylulose-5-phosphate pyruvate-lyase (carboxylating), EC 2.2.1.7
   Pyruvate + H+ + Glyceraldehyde3-phosphate => CO2 + 1-deoxy-D-xylulose5-phosphate  (cytosol)

10. L-cysteine:[ThiI] sulfurtransferase, EC 2.8.1.7
   L-Cysteine + C15811 <=> L-Alanine + C15812  (cytosol)

Subsystem: Thiamine metabolism